Biosynthesis of secondary metabolites - Fibrobacter succinogenes (part 2 of 2)
KEGG pathway fsu01110
Organism: Fibrobacter succinogenes (Prokaryotes > Bacteria > Fibrobacterota > Fibrobacter)
Derived from the reference map by orthology, which does not show that the pathway is active here.

Further reactions:
* Indoleglycerol phosphate <=> Indole. Indoleglycerol phosphate <=> Indole + D-Glyceraldehyde 3-phosphate (R02340, EC 4.2.1.20). Catalysed by tryptophan synthase alpha chain: Fisuc_0180; tryptophan synthase beta chain: Fisuc_0179; tryptophan synthase beta chain: Fisuc_3045.
* L-Methionine <=> S-Adenosyl-L-methionine. Orthophosphate + Diphosphate + S-Adenosyl-L-methionine <=> ATP + L-Methionine + H2O (R00177, EC 2.5.1.6). Catalysed by S-adenosylmethionine synthetase: Fisuc_2786.
* Phosphoenolpyruvate <=> 3-Phosphonopyruvate (R00661, EC 5.4.2.9). Catalysed by phosphoenolpyruvate phosphomutase / 2-hydroxyethylphosphonate cytidylyltransferase: Fisuc_0993.
* 3-Phosphonopyruvate <=> Phosphonoacetaldehyde. 3-Phosphonopyruvate <=> Phosphonoacetaldehyde + CO2 (R04053, EC 4.1.1.82). Catalysed by phosphonopyruvate decarboxylase: Fisuc_0992.
* 2-Hydroxyethylphosphonate <=> Cytidine 5'-{[hydroxy(2-hydroxyethyl)phosphonoyl]phosphate}. 2-Hydroxyethylphosphonate + CTP <=> Cytidine 5'-{[hydroxy(2-hydroxyethyl)phosphonoyl]phosphate} + Diphosphate (R12498, EC 2.7.7.104). Catalysed by phosphoenolpyruvate phosphomutase / 2-hydroxyethylphosphonate cytidylyltransferase: Fisuc_0993.
* L-Arogenate <=> L-Phenylalanine. L-Arogenate <=> L-Phenylalanine + H2O + CO2 (R00691, EC 4.2.1.51). Catalysed by prephenate dehydratase: Fisuc_0626.
* trans,trans-Farnesyl diphosphate <=> di-trans,poly-cis-Undecaprenyl diphosphate. trans,trans-Farnesyl diphosphate + 8 Isopentenyl diphosphate <=> di-trans,poly-cis-Undecaprenyl diphosphate + 8 Diphosphate (R06447, EC 2.5.1.31). Catalysed by undecaprenyl diphosphate synthase: Fisuc_1851.
* trans,trans-Farnesyl diphosphate <=> all-trans-Octaprenyl diphosphate. trans,trans-Farnesyl diphosphate + 5 Isopentenyl diphosphate <=> all-trans-Octaprenyl diphosphate + 5 Diphosphate (R09248, EC 2.5.1.90). Catalysed by octaprenyl-diphosphate synthase: Fisuc_0855.
* Acyl-carrier protein + Malonyl-CoA <=> Malonyl-[acyl-carrier protein]. Malonyl-CoA + Acyl-carrier protein <=> CoA + Malonyl-[acyl-carrier protein] (R01626, EC 2.3.1.39). Catalysed by [acyl-carrier-protein] S-malonyltransferase: Fisuc_2804.
* Acetaldehyde <=> Acetate. Acetaldehyde + NAD+ + H2O <=> Acetate + NADH + H+ (R00710, EC 1.2.1.3). Catalysed by aldehyde dehydrogenase (NAD+): Fisuc_3100.
* Acetate <=> Acetyl-CoA. ATP + Acetate + CoA <=> AMP + Diphosphate + Acetyl-CoA (R00235, EC 6.2.1.1). Catalysed by acetyl-CoA synthetase: Fisuc_3031.
* cis-beta-D-Glucosyl-2-hydroxycinnamate <=> cis-2-Hydroxycinnamate. cis-beta-D-Glucosyl-2-hydroxycinnamate + H2O <=> cis-2-Hydroxycinnamate + D-Glucose (R04998, EC 3.2.1.21). Catalysed by beta-glucosidase: Fisuc_2065.
* Malonyl-CoA <=> Dodecanoyl-[acyl-carrier protein]. Malonyl-CoA + Acetyl-CoA <=> Dodecanoyl-[acyl-carrier protein] (R11671). Catalysed by 3-oxoacyl-[acyl-carrier protein] reductase: Fisuc_2016, Fisuc_2807, Fisuc_3000; [acyl-carrier-protein] S-malonyltransferase: Fisuc_2804.
* L-Aspartate <=> Oxaloacetate. L-Aspartate + 2-Oxoglutarate <=> Oxaloacetate + L-Glutamate (R00355, EC 2.6.1.1). Catalysed by aspartate aminotransferase: Fisuc_0116.
* 2,3-Bis-(O-geranylgeranyl)-sn-glycerol 1-phosphate <=> 2,3-Bis-(O-phytanyl)-sn-glycerol 1-phosphate. 2,3-Bis-(O-phytanyl)-sn-glycerol 1-phosphate + 8 NAD+ <=> 2,3-Bis-(O-geranylgeranyl)-sn-glycerol 1-phosphate + 8 NADH + 8 H+ (R10325, EC 1.3.1.101). Catalysed by digeranylgeranylglycerophospholipid reductase: Fisuc_0330, Fisuc_2122.
* 2,3-Bis-(O-geranylgeranyl)-sn-glycerol 1-phosphate <=> 2,3-Bis-(O-phytanyl)-sn-glycerol 1-phosphate. 2,3-Bis-(O-phytanyl)-sn-glycerol 1-phosphate + 8 NADP+ <=> 2,3-Bis-(O-geranylgeranyl)-sn-glycerol 1-phosphate + 8 NADPH + 8 H+ (R10326, EC 1.3.1.101). Catalysed by digeranylgeranylglycerophospholipid reductase: Fisuc_0330, Fisuc_2122.
* 2,3-Bis-(O-geranylgeranyl)-sn-glycerol 1-phosphate <=> 2,3-Bis-(O-phytanyl)-sn-glycerol 1-phosphate. 2,3-Bis-(O-phytanyl)-sn-glycerol 1-phosphate + Acceptor <=> 2,3-Bis-(O-geranylgeranyl)-sn-glycerol 1-phosphate + Reduced acceptor (R10331, EC 1.3.7.11). Catalysed by digeranylgeranylglycerophospholipid reductase: Fisuc_0330, Fisuc_2122.
* Pyruvate <=> Acetyl-CoA. 2 Reduced ferredoxin + Acetyl-CoA + CO2 + 2 H+ <=> 2 Oxidized ferredoxin + Pyruvate + CoA (R01196, EC 1.2.7.1). Catalysed by pyruvate-ferredoxin/flavodoxin oxidoreductase: Fisuc_2881.
* Oxaloacetate <=> Phosphoenolpyruvate. GTP + Oxaloacetate <=> GDP + Phosphoenolpyruvate + CO2 (R00431, EC 4.1.1.32). Catalysed by phosphoenolpyruvate carboxykinase (GTP): Fisuc_2949.
* Oxaloacetate <=> Phosphoenolpyruvate. ITP + Oxaloacetate <=> IDP + Phosphoenolpyruvate + CO2 (R00726, EC 4.1.1.32). Catalysed by phosphoenolpyruvate carboxykinase (GTP): Fisuc_2949.
* 4-Coumarate <=> 4-Hydroxystyrene. 4-Coumarate <=> 4-Hydroxystyrene + CO2 (R02952, EC 4.1.1.102). Catalysed by flavin prenyltransferase: Fisuc_1909.
* L-Tyrosine <=> 3-(4-Hydroxyphenyl)pyruvate. L-Tyrosine + 2-Oxoglutarate <=> 3-(4-Hydroxyphenyl)pyruvate + L-Glutamate (R00734, EC 2.6.1.1, 2.6.1.9). Catalysed by aspartate aminotransferase: Fisuc_0116; histidinol-phosphate aminotransferase: Fisuc_2279, Fisuc_2564.
* Dimethylallyl diphosphate <=> tRNA containing 6-isopentenyladenosine. Dimethylallyl diphosphate + tRNA adenine <=> Diphosphate + tRNA containing 6-isopentenyladenosine (R01122, EC 2.5.1.75). Catalysed by tRNA dimethylallyltransferase: Fisuc_0669.
* Dimethylallyl diphosphate <=> 1-Hydroxy-2-methyl-2-butenyl 4-diphosphate. Dimethylallyl diphosphate + 2 Oxidized ferredoxin + H2O <=> 1-Hydroxy-2-methyl-2-butenyl 4-diphosphate + 2 Reduced ferredoxin + 2 H+ (R08210, EC 1.17.7.4). Catalysed by 4-hydroxy-3-methylbut-2-en-1-yl diphosphate reductase: Fisuc_1940.
* Chorismate <=> 3-[(1-Carboxyvinyl)oxy]benzoate. Chorismate <=> 3-[(1-Carboxyvinyl)oxy]benzoate + H2O (R10666, EC 4.2.1.151). Catalysed by chorismate dehydratase: Fisuc_1586.
* 3-[(1-Carboxyvinyl)oxy]benzoate <=> 6-Amino-6-deoxyfutalosine. S-Adenosyl-L-methionine + 3-[(1-Carboxyvinyl)oxy]benzoate + H2O <=> 6-Amino-6-deoxyfutalosine + L-Methionine + HCO3- (R10667, EC 2.5.1.120). Catalysed by aminodeoxyfutalosine synthase: Fisuc_2321.
* Dehypoxanthine futalosine <=> Cyclic dehypoxanthine futalosine. Dehypoxanthine futalosine + S-Adenosyl-L-methionine <=> Cyclic dehypoxanthine futalosine + 5'-Deoxyadenosine + L-Methionine (R08588, EC 1.21.98.1). Catalysed by cyclic dehypoxanthinyl futalosine synthase: Fisuc_1947.
* Futalosine <=> Dehypoxanthine futalosine. Futalosine + H2O <=> Dehypoxanthine futalosine + Hypoxanthine (R08587, EC 3.2.2.26). Catalysed by futalosine hydrolase: Fisuc_1888.
* Diacetyl <=> (S)-Acetoin. Diacetyl + NADH + H+ <=> (S)-Acetoin + NAD+ (R09078, EC 1.1.1.304). Catalysed by meso-butanediol dehydrogenase / (S,S)-butanediol dehydrogenase / diacetyl reductase: Fisuc_0624.
* L-Valine <=> 3-Methyl-2-oxobutanoic acid. L-Valine + Pyruvate <=> 3-Methyl-2-oxobutanoic acid + L-Alanine (R01215, EC 2.6.1.66). Catalysed by alanine-synthesizing transaminase: Fisuc_2361.
* L-Glutamate <=> 2-Oxoglutarate. 2 L-Glutamate + NADP+ <=> L-Glutamine + 2-Oxoglutarate + NADPH + H+ (R00114, EC 1.4.1.13). Catalysed by glutamate synthase (NADPH) large chain: Fisuc_1817; glutamate synthase (NADPH) small chain: Fisuc_0898, Fisuc_1818.
* L-Glutamate <=> L-Glutamyl 5-phosphate. ATP + L-Glutamate <=> ADP + L-Glutamyl 5-phosphate (R00239, EC 2.7.2.11). Catalysed by glutamate 5-kinase: Fisuc_0190.
* L-Glutamate <=> N-Acetyl-L-glutamate. Acetyl-CoA + L-Glutamate <=> CoA + N-Acetyl-L-glutamate (R00259, EC 2.3.1.1). Catalysed by glutamate N-acetyltransferase / amino-acid N-acetyltransferase: Fisuc_0245; amino-acid N-acetyltransferase: Fisuc_1504.
* N-Acetyl-L-glutamate <=> N-Acetyl-L-glutamate 5-phosphate. ATP + N-Acetyl-L-glutamate <=> ADP + N-Acetyl-L-glutamate 5-phosphate (R02649, EC 2.7.2.8). Catalysed by acetylglutamate kinase: Fisuc_2204.
* 3-Phospho-D-glycerate <=> 3-Phospho-D-glyceroyl phosphate. ATP + 3-Phospho-D-glycerate <=> ADP + 3-Phospho-D-glyceroyl phosphate (R01512, EC 2.7.2.3). Catalysed by phosphoglycerate kinase: Fisuc_0381.
* 3-Phospho-D-glycerate <=> 3-Phosphonooxypyruvate. 3-Phospho-D-glycerate + NAD+ <=> 3-Phosphonooxypyruvate + NADH + H+ (R01513, EC 1.1.1.95). Catalysed by D-3-phosphoglycerate dehydrogenase / 2-oxoglutarate reductase: Fisuc_2392, Fisuc_2660.
* L-Serine <=> O-Phospho-L-serine. O-Phospho-L-serine + H2O <=> L-Serine + Orthophosphate (R00582, EC 3.1.3.3). Catalysed by phosphoserine / homoserine phosphotransferase: Fisuc_2349.
* O-Phospho-L-serine <=> 3-Phosphonooxypyruvate. O-Phospho-L-serine + 2-Oxoglutarate <=> 3-Phosphonooxypyruvate + L-Glutamate (R04173, EC 2.6.1.52). Catalysed by phosphoserine aminotransferase: Fisuc_0581.
* L-Cystathionine <=> L-Homocysteine. L-Cystathionine + H2O <=> L-Homocysteine + Ammonia + Pyruvate (R01286, EC 4.4.1.13). Catalysed by cysteine-S-conjugate beta-lyase: Fisuc_1079; cysteine-S-conjugate beta-lyase: Fisuc_1098.
* L-Homocysteine <=> L-Methionine. 5-Methyltetrahydrofolate + L-Homocysteine <=> Tetrahydrofolate + L-Methionine (R00946, EC 2.1.1.13). Catalysed by 5-methyltetrahydrofolate--homocysteine methyltransferase: Fisuc_1165.
* 2-(2'-Methylthio)ethylmalic acid <=> 3-(2'-Methylthio)ethylmalic acid (R08620, EC 4.2.1.170). Catalysed by 3-isopropylmalate/(R)-2-methylmalate dehydratase large subunit: Fisuc_0067.
* 2-Oxo-5-methylthiopentanoic acid <=> Homomethionine. 2-Oxo-5-methylthiopentanoic acid + L-Amino acid <=> Homomethionine + 2-Oxo acid (R08622, EC 2.6.1.-). Catalysed by branched-chain amino acid aminotransferase: Fisuc_0649.
* L-Homocysteine <=> L-Methionine. 5-Methyltetrahydropteroyltri-L-glutamate + L-Homocysteine <=> Tetrahydropteroyltri-L-glutamate + L-Methionine (R04405, EC 2.1.1.14). Catalysed by 5-methyltetrahydropteroyltriglutamate--homocysteine methyltransferase: Fisuc_1351.
* 2-Phospho-D-glycerate <=> Phosphoenolpyruvate. 2-Phospho-D-glycerate <=> Phosphoenolpyruvate + H2O (R00658, EC 4.2.1.11). Catalysed by enolase 1/2/3: Fisuc_1261.
* 2-Phospho-D-glycerate <=> 3-Phospho-D-glycerate (R01518, EC 5.4.2.12). Catalysed by 2,3-bisphosphoglycerate-independent phosphoglycerate mutase: Fisuc_0768.
* Ammonia <=> L-Glutamine. L-Glutamine + H2O <=> L-Glutamate + Ammonia (R00256, EC 6.3.5.5). Catalysed by carbamoyl-phosphate synthase large subunit: Fisuc_0813, Fisuc_0835, Fisuc_2651, Fisuc_2938; carbamoyl-phosphate synthase small subunit: Fisuc_2937.
* L-Proline <=> (S)-1-Pyrroline-5-carboxylate. L-Proline + NAD+ <=> (S)-1-Pyrroline-5-carboxylate + NADH + H+ (R01248, EC 1.5.1.2). Catalysed by pyrroline-5-carboxylate reductase: Fisuc_2427.
* L-Proline <=> (S)-1-Pyrroline-5-carboxylate. L-Proline + NADP+ <=> (S)-1-Pyrroline-5-carboxylate + NADPH + H+ (R01251, EC 1.5.1.2). Catalysed by pyrroline-5-carboxylate reductase: Fisuc_2427.
* Links D-Glyceraldehyde and D-Glycerate. D-Glyceraldehyde + NAD+ + H2O <=> D-Glycerate + NADH + H+ (R01752, EC 1.2.1.3). Catalysed by aldehyde dehydrogenase (NAD+): Fisuc_3100.
* CDP-diacylglycerol <=> Phosphatidylserine. CDP-diacylglycerol + L-Serine <=> CMP + Phosphatidylserine (R01800, EC 2.7.8.8). Catalysed by CDP-diacylglycerol---serine O-phosphatidyltransferase: Fisuc_0438.
* Phosphatidylserine <=> Phosphatidylethanolamine. Phosphatidylserine <=> Phosphatidylethanolamine + CO2 (R02055, EC 4.1.1.65). Catalysed by phosphatidylserine decarboxylase: Fisuc_0585.
* Phosphatidate <=> CDP-diacylglycerol. CTP + Phosphatidate <=> Diphosphate + CDP-diacylglycerol (R01799, EC 2.7.7.41). Catalysed by phosphatidate cytidylyltransferase: Fisuc_1852.
* Phosphatidate <=> 1-Acyl-sn-glycerol 3-phosphate. Phosphatidate + CoA <=> 1-Acyl-sn-glycerol 3-phosphate + Acyl-CoA (R02241, EC 2.3.1.51). Catalysed by 1-acyl-sn-glycerol-3-phosphate acyltransferase: Fisuc_1108, Fisuc_2809.
* ADP <=> ATP. ATP + NDP <=> ADP + Nucleoside triphosphate (R00331, EC 2.7.4.6). Catalysed by nucleoside-diphosphate kinase: Fisuc_2491.
* L-Glutamate 5-semialdehyde <=> L-Glutamyl 5-phosphate. L-Glutamate 5-semialdehyde + Orthophosphate + NADP+ <=> L-Glutamyl 5-phosphate + NADPH + H+ (R03313, EC 1.2.1.41). Catalysed by glutamate-5-semialdehyde dehydrogenase: Fisuc_3050.
* N-Acetyl-L-glutamate 5-semialdehyde <=> N-Acetyl-L-glutamate 5-phosphate. N-Acetyl-L-glutamate 5-semialdehyde + Orthophosphate + NADP+ <=> N-Acetyl-L-glutamate 5-phosphate + NADPH + H+ (R03443, EC 1.2.1.38). Catalysed by N-acetyl-gamma-glutamyl-phosphate reductase: Fisuc_0339.
* S-Adenosylmethioninamine + Putrescine <=> Spermidine. S-Adenosylmethioninamine + Putrescine <=> 5'-Methylthioadenosine + Spermidine (R01920, EC 2.5.1.16). Catalysed by spermidine synthase: Fisuc_1164.
* sn-Glycerol 3-phosphate <=> Glycerone phosphate. sn-Glycerol 3-phosphate + NAD+ <=> Glycerone phosphate + NADH + H+ (R00842, EC 1.1.1.94). Catalysed by glycerol-3-phosphate dehydrogenase (NAD(P)+): Fisuc_2248.
* sn-Glycerol 3-phosphate <=> Glycerone phosphate. sn-Glycerol 3-phosphate + NADP+ <=> Glycerone phosphate + NADPH + H+ (R00844, EC 1.1.1.94). Catalysed by glycerol-3-phosphate dehydrogenase (NAD(P)+): Fisuc_2248.
* sn-Glycerol 3-phosphate <=> 1-Acyl-sn-glycerol 3-phosphate. Acyl phosphate + sn-Glycerol 3-phosphate <=> 1-Acyl-sn-glycerol 3-phosphate + Orthophosphate (R12241, EC 2.3.1.275). Catalysed by acyl phosphate:glycerol-3-phosphate acyltransferase: Fisuc_2247.
* D-Ribulose 5-phosphate <=> D-Xylulose 5-phosphate (R01529, EC 5.1.3.1). Catalysed by ribulose-phosphate 3-epimerase: Fisuc_1535.
* 2-Polyprenyl-6-methoxy-1,4-benzoquinone <=> 2-Polyprenyl-3-methyl-6-methoxy-1,4-benzoquinone. 2-Polyprenyl-6-methoxy-1,4-benzoquinone + S-Adenosyl-L-methionine <=> 2-Polyprenyl-3-methyl-6-methoxy-1,4-benzoquinone + S-Adenosyl-L-homocysteine (R08774). Catalysed by demethylmenaquinone methyltransferase / 2-methoxy-6-polyprenyl-1,4-benzoquinol methylase: Fisuc_1908.
* D-Fructose 6-phosphate <=> D-Fructose 1,6-bisphosphate. ATP + D-Fructose 6-phosphate <=> ADP + D-Fructose 1,6-bisphosphate (R00756, EC 2.7.1.11). Catalysed by 6-phosphofructokinase 1: Fisuc_1322.
* D-Fructose 1,6-bisphosphate <=> Glycerone phosphate + D-Glyceraldehyde 3-phosphate (R01068, EC 4.1.2.13). Catalysed by fructose-bisphosphate aldolase, class II: Fisuc_2891.
* D-Glyceraldehyde 3-phosphate <=> Glycerone phosphate (R01015, EC 5.3.1.1). Catalysed by triosephosphate isomerase (TIM): Fisuc_2368.
* D-Glyceraldehyde 3-phosphate <=> 3-Phospho-D-glyceroyl phosphate. D-Glyceraldehyde 3-phosphate + Orthophosphate + NAD+ <=> 3-Phospho-D-glyceroyl phosphate + NADH + H+ (R01061, EC 1.2.1.12). Catalysed by glyceraldehyde 3-phosphate dehydrogenase (phosphorylating): Fisuc_0102.
* D-Glyceraldehyde 3-phosphate + D-Fructose 6-phosphate <=> D-Erythrose 4-phosphate + D-Xylulose 5-phosphate. D-Fructose 6-phosphate + D-Glyceraldehyde 3-phosphate <=> D-Erythrose 4-phosphate + D-Xylulose 5-phosphate (R01067, EC 2.2.1.1). Catalysed by transketolase: Fisuc_0400.
* D-Glyceraldehyde 3-phosphate + Sedoheptulose 7-phosphate <=> D-Xylulose 5-phosphate + D-Ribose 5-phosphate. Sedoheptulose 7-phosphate + D-Glyceraldehyde 3-phosphate <=> D-Ribose 5-phosphate + D-Xylulose 5-phosphate (R01641, EC 2.2.1.1). Catalysed by transketolase: Fisuc_0400.
* D-Ribose 5-phosphate <=> 5-Phospho-alpha-D-ribose 1-diphosphate. ATP + D-Ribose 5-phosphate <=> AMP + 5-Phospho-alpha-D-ribose 1-diphosphate (R01049, EC 2.7.6.1). Catalysed by ribose-phosphate pyrophosphokinase: Fisuc_1260.
* D-Ribose 5-phosphate <=> D-Ribulose 5-phosphate (R01056, EC 5.3.1.6). Catalysed by ribose 5-phosphate isomerase A: Fisuc_0024.
* D-Fructose 6-phosphate <=> D-Fructose 1,6-bisphosphate. Diphosphate + D-Fructose 6-phosphate <=> Orthophosphate + D-Fructose 1,6-bisphosphate (R00764, EC 2.7.1.90). Catalysed by diphosphate-dependent phosphofructokinase: Fisuc_2971.
* Indole <=> L-Tryptophan. L-Serine + Indole <=> L-Tryptophan + H2O (R00674, EC 4.2.1.20). Catalysed by tryptophan synthase alpha chain: Fisuc_0180; tryptophan synthase beta chain: Fisuc_0179; tryptophan synthase beta chain: Fisuc_3045.
* meso-2,6-Diaminoheptanedioate <=> L-2-Amino-6-oxoheptanedioate. meso-2,6-Diaminoheptanedioate + NADP+ + H2O <=> L-2-Amino-6-oxoheptanedioate + Ammonia + NADPH + H+ (R02755, EC 1.4.1.16). Catalysed by diaminopimelate dehydrogenase: Fisuc_0002.
* L-Arginine <=> Agmatine. L-Arginine <=> Agmatine + CO2 (R00566, EC 4.1.1.19). Catalysed by arginine decarboxylase: Fisuc_0501.
* Agmatine <=> N-Carbamoylputrescine. Agmatine + H2O <=> N-Carbamoylputrescine + Ammonia (R01416, EC 3.5.3.12). Catalysed by agmatine deiminase: Fisuc_2976.
* Agmatine <=> N1-[(S)-3-amino-3-carboxypropyl]agmatine. N1-[(S)-3-amino-3-carboxypropyl]agmatine + NADP+ + H2O <=> Agmatine + L-Aspartate 4-semialdehyde + NADPH + H+ (R13291, EC 1.5.1.55). Catalysed by carboxyaminopropylagmatine dehydrogenase: Fisuc_0500.
* Prephenate <=> 3-(4-Hydroxyphenyl)pyruvate. Prephenate + NAD+ <=> 3-(4-Hydroxyphenyl)pyruvate + CO2 + NADH + H+ (R01728, EC 1.3.1.12). Catalysed by prephenate dehydrogenase: Fisuc_2559.
* Isocitrate <=> Oxalosuccinate. Isocitrate + NADP+ <=> Oxalosuccinate + NADPH + H+ (R01899, EC 1.1.1.42). Catalysed by isocitrate dehydrogenase: Fisuc_0675.
* Oxalosuccinate <=> 2-Oxoglutarate. Oxalosuccinate <=> 2-Oxoglutarate + CO2 (R00268, EC 1.1.1.42). Catalysed by isocitrate dehydrogenase: Fisuc_0675.
* (S)-Malate <=> Fumarate. (S)-Malate <=> Fumarate + H2O (R01082, EC 4.2.1.2). Catalysed by fumarate hydratase, class I: Fisuc_0391; fumarate hydratase subunit alpha: Fisuc_2662; fumarate hydratase subunit beta: Fisuc_2664.
* D-Glucose 1-phosphate <=> ADP-glucose. ADP-glucose + H2O <=> AMP + D-Glucose 1-phosphate (R00951, EC 3.6.1.21). Catalysed by ADP-sugar diphosphatase: Fisuc_2291.
* alpha-D-Glucose 6-phosphate <=> beta-D-Glucose 6-phosphate (R02739, EC 5.3.1.9). Catalysed by glucose-6-phosphate isomerase: Fisuc_1204.
* alpha-D-Glucose 6-phosphate <=> beta-D-Fructose 6-phosphate (R02740, EC 5.3.1.9). Catalysed by glucose-6-phosphate isomerase: Fisuc_1204.
* alpha-D-Glucose 6-phosphate <=> D-Fructose 6-phosphate (R13199, EC 5.3.1.9). Catalysed by glucose-6-phosphate isomerase: Fisuc_1204.
* D-Glucose 6-phosphate <=> D-Glucose. ATP + D-Glucose <=> ADP + D-Glucose 6-phosphate (R00299, EC 2.7.1.2). Catalysed by glucokinase: Fisuc_1107.
* D-Glucose 6-phosphate <=> D-Fructose 6-phosphate (R00771, EC 5.3.1.9). Catalysed by glucose-6-phosphate isomerase: Fisuc_1204.
* 1D-myo-Inositol 3-phosphate <=> myo-Inositol. 1D-myo-Inositol 3-phosphate + H2O <=> myo-Inositol + Orthophosphate (R01187, EC 3.1.3.25). Catalysed by myo-inositol-1(or 4)-monophosphatase: Fisuc_2802.
* Starch <=> D-Glucose 1-phosphate. Starch + Orthophosphate <=> Amylose + D-Glucose 1-phosphate (R02111, EC 2.4.1.1). Catalysed by glycogen phosphorylase: Fisuc_2097; 4-alpha-glucanotransferase: Fisuc_0860; 4-alpha-glucanotransferase: Fisuc_0668.
* Starch <=> Maltose + Dextrin. Starch <=> Dextrin + Maltose (R02112, EC 3.2.1.133). Catalysed by cyclomaltodextrinase / maltogenic alpha-amylase / neopullulanase: Fisuc_0859.
* Maltodextrin <=> Maltose. Maltodextrin + H2O <=> Maltose (R11262, EC 3.2.1.133). Catalysed by cyclomaltodextrinase / maltogenic alpha-amylase / neopullulanase: Fisuc_0859.
* L-Homoserine <=> O-Succinyl-L-homoserine. Succinyl-CoA + L-Homoserine <=> CoA + O-Succinyl-L-homoserine (R01777, EC 2.3.1.46). Catalysed by homoserine O-acetyltransferase/O-succinyltransferase: Fisuc_3113.
* Succinate <=> Fumarate. Quinone + Succinate <=> Hydroquinone + Fumarate (R02164, EC 1.3.5.1). Catalysed by succinate dehydrogenase flavoprotein subunit: Fisuc_2493; succinate dehydrogenase iron-sulfur subunit: Fisuc_2494, Fisuc_2502; succinate dehydrogenase cytochrome b subunit: Fisuc_2492.
* Succinate <=> Succinyl-CoA. Succinyl-CoA + Acetate <=> Acetyl-CoA + Succinate (R10343, EC 2.8.3.18). Catalysed by succinyl-CoA:acetate CoA-transferase: Fisuc_1594.
* Aminofructose 6-phosphate <=> Iminoerythrose 4-phosphate. Aminofructose 6-phosphate + D-Ribose 5-phosphate <=> Iminoerythrose 4-phosphate + Sedoheptulose 7-phosphate (R06590, EC 2.2.1.1). Catalysed by transketolase: Fisuc_0400.
* AMP <=> ADP. ATP + AMP <=> 2 ADP (R00127, EC 2.7.4.3). Catalysed by adenylate kinase: Fisuc_2640.
* IMP <=> 1-(5'-Phosphoribosyl)-5-formamido-4-imidazolecarboxamide. IMP + H2O <=> 1-(5'-Phosphoribosyl)-5-formamido-4-imidazolecarboxamide (R01127, EC 3.5.4.10). Catalysed by phosphoribosylaminoimidazolecarboxamide formyltransferase / IMP cyclohydrolase: Fisuc_2872; IMP cyclohydrolase: Fisuc_2868.
* IMP <=> Xanthosine 5'-phosphate. IMP + NAD+ + H2O <=> Xanthosine 5'-phosphate + NADH + H+ (R01130, EC 1.1.1.205). Catalysed by IMP dehydrogenase: Fisuc_2452.
* Xanthosine 5'-phosphate <=> Xanthine. Xanthosine 5'-phosphate + Diphosphate <=> Xanthine + 5-Phospho-alpha-D-ribose 1-diphosphate (R02142, EC 2.4.2.22, 2.4.2.8). Catalysed by hypoxanthine phosphoribosyltransferase: Fisuc_0732; xanthine phosphoribosyltransferase: Fisuc_1663.
* Xanthosine 5'-phosphate <=> Xanthosine. Xanthosine 5'-phosphate + H2O <=> Xanthosine + Orthophosphate (R02719, EC 3.1.3.5). Catalysed by 5'/3'-nucleotidase: Fisuc_0364; 5'-nucleotidase / UDP-sugar diphosphatase: Fisuc_2853.
* L-Asparagine <=> L-Aspartate. L-Asparagine + H2O <=> L-Aspartate + Ammonia (R00485, EC 3.5.1.1). Catalysed by L-asparaginase: Fisuc_0588.
* Sulfate <=> Adenylyl sulfate. ATP + Sulfate <=> Diphosphate + Adenylyl sulfate (R00529, EC 2.7.7.4). Catalysed by sulfate adenylyltransferase subunit 1: Fisuc_0147; sulfate adenylyltransferase subunit 2: Fisuc_0146.
* 5-Phosphoribosylamine <=> 5-Phospho-alpha-D-ribose 1-diphosphate. 5-Phosphoribosylamine + Diphosphate + L-Glutamate <=> L-Glutamine + 5-Phospho-alpha-D-ribose 1-diphosphate + H2O (R01072, EC 2.4.2.14). Catalysed by amidophosphoribosyltransferase: Fisuc_0051, Fisuc_0707.
* L-Leucine <=> 4-Methyl-2-oxopentanoate. L-Leucine + 2-Oxoglutarate <=> 4-Methyl-2-oxopentanoate + L-Glutamate (R01090, EC 2.6.1.42). Catalysed by branched-chain amino acid aminotransferase: Fisuc_0649.
* Butanoyl-CoA <=> Crotonoyl-CoA. Butanoyl-CoA + NAD+ <=> Crotonoyl-CoA + NADH + H+ (R01171, EC 1.3.1.44). Catalysed by enoyl-[acyl-carrier protein] reductase / trans-2-enoyl-CoA reductase (NAD+): Fisuc_0738.
* alpha-D-Glucose <=> beta-D-Glucose (R01602, EC 5.1.3.3). Catalysed by aldose 1-epimerase: Fisuc_0726.
* beta-D-Glucose <=> beta-D-Glucose 6-phosphate. ATP + beta-D-Glucose <=> ADP + beta-D-Glucose 6-phosphate (R01600, EC 2.7.1.2). Catalysed by glucokinase: Fisuc_1107.
* alpha-D-Glucose <=> alpha-D-Glucose 6-phosphate. ATP + alpha-D-Glucose <=> ADP + alpha-D-Glucose 6-phosphate (R01786, EC 2.7.1.2). Catalysed by glucokinase: Fisuc_1107.
* N-Acetylornithine <=> N-Acetyl-L-glutamate 5-semialdehyde. N-Acetylornithine + 2-Oxoglutarate <=> N-Acetyl-L-glutamate 5-semialdehyde + L-Glutamate (R02283, EC 2.6.1.11). Catalysed by acetylornithine/N-succinyldiaminopimelate aminotransferase: Fisuc_2205.
* Prunasin <=> Mandelonitrile. Prunasin + H2O <=> Mandelonitrile + D-Glucose (R02558, EC 3.2.1.21). Catalysed by beta-glucosidase: Fisuc_2065.
* Prunasin <=> Amygdalin. Prunasin + D-Glucose <=> Amygdalin + H2O (R02985, EC 3.2.1.21). Catalysed by beta-glucosidase: Fisuc_2065.
* (S,S)-Butane-2,3-diol <=> (S)-Acetoin. (S,S)-Butane-2,3-diol + NAD+ <=> (S)-Acetoin + NADH + H+ (R03707, EC 1.1.1.76). Catalysed by meso-butanediol dehydrogenase / (S,S)-butanediol dehydrogenase / diacetyl reductase: Fisuc_0624.
* 5-Phosphoribosylamine <=> 5'-Phosphoribosylglycinamide. ATP + 5-Phosphoribosylamine + Glycine <=> ADP + Orthophosphate + 5'-Phosphoribosylglycinamide (R04144, EC 6.3.4.13). Catalysed by phosphoribosylamine---glycine ligase: Fisuc_1872.
* 5'-Phosphoribosylglycinamide <=> 5'-Phosphoribosyl-N-formylglycinamide. 10-Formyltetrahydrofolate + 5'-Phosphoribosylglycinamide <=> Tetrahydrofolate + 5'-Phosphoribosyl-N-formylglycinamide (R04325, EC 2.1.2.2). Catalysed by phosphoribosylglycinamide formyltransferase 1: Fisuc_2706.
* 5'-Phosphoribosyl-N-formylglycinamide <=> 2-(Formamido)-N1-(5'-phosphoribosyl)acetamidine. ATP + 5'-Phosphoribosyl-N-formylglycinamide + L-Glutamine + H2O <=> ADP + Orthophosphate + 2-(Formamido)-N1-(5'-phosphoribosyl)acetamidine + L-Glutamate (R04463, EC 6.3.5.3). Catalysed by phosphoribosylformylglycinamidine synthase: Fisuc_3090.
* 2-(Formamido)-N1-(5'-phosphoribosyl)acetamidine <=> Aminoimidazole ribotide. ATP + 2-(Formamido)-N1-(5'-phosphoribosyl)acetamidine <=> ADP + Orthophosphate + Aminoimidazole ribotide (R04208, EC 6.3.3.1). Catalysed by phosphoribosylformylglycinamidine cyclo-ligase: Fisuc_1472.
* 5-Carboxyamino-1-(5-phospho-D-ribosyl)imidazole <=> 1-(5-Phospho-D-ribosyl)-5-amino-4-imidazolecarboxylate (R07405, EC 5.4.99.18). Catalysed by 5-(carboxyamino)imidazole ribonucleotide mutase: Fisuc_1873.
* 1-(5-Phospho-D-ribosyl)-5-amino-4-imidazolecarboxylate <=> 1-(5'-Phosphoribosyl)-5-amino-4-(N-succinocarboxamide)-imidazole. ATP + 1-(5-Phospho-D-ribosyl)-5-amino-4-imidazolecarboxylate + L-Aspartate <=> ADP + Orthophosphate + 1-(5'-Phosphoribosyl)-5-amino-4-(N-succinocarboxamide)-imidazole (R04591, EC 6.3.2.6). Catalysed by phosphoribosylaminoimidazole-succinocarboxamide synthase: Fisuc_0211.
* 1-(5'-Phosphoribosyl)-5-amino-4-(N-succinocarboxamide)-imidazole <=> 1-(5'-Phosphoribosyl)-5-amino-4-imidazolecarboxamide. 1-(5'-Phosphoribosyl)-5-amino-4-(N-succinocarboxamide)-imidazole <=> Fumarate + 1-(5'-Phosphoribosyl)-5-amino-4-imidazolecarboxamide (R04559, EC 4.3.2.2). Catalysed by adenylosuccinate lyase: Fisuc_2854.
* 1-(5'-Phosphoribosyl)-5-amino-4-imidazolecarboxamide <=> 1-(5'-Phosphoribosyl)-5-formamido-4-imidazolecarboxamide. 10-Formyltetrahydrofolate + 1-(5'-Phosphoribosyl)-5-amino-4-imidazolecarboxamide <=> Tetrahydrofolate + 1-(5'-Phosphoribosyl)-5-formamido-4-imidazolecarboxamide (R04560, EC 2.1.2.3). Catalysed by phosphoribosylaminoimidazolecarboxamide formyltransferase / IMP cyclohydrolase: Fisuc_2872.
* 5'-Phosphoribosylglycinamide <=> 5'-Phosphoribosyl-N-formylglycinamide. Formate + ATP + 5'-Phosphoribosylglycinamide <=> ADP + Orthophosphate + 5'-Phosphoribosyl-N-formylglycinamide (R06974, EC 6.3.1.21). Catalysed by phosphoribosylglycinamide formyltransferase 2: Fisuc_0556.
* 2-Octaprenyl-6-methoxy-1,4-benzoquinone <=> 2-Octaprenyl-3-methyl-6-methoxy-1,4-benzoquinone. 2-Octaprenyl-6-methoxy-1,4-benzoquinone + S-Adenosyl-L-methionine <=> 2-Octaprenyl-3-methyl-6-methoxy-1,4-benzoquinone + S-Adenosyl-L-homocysteine (R04990). Catalysed by demethylmenaquinone methyltransferase / 2-methoxy-6-polyprenyl-1,4-benzoquinol methylase: Fisuc_1908.
* meso-2,3-Butanediol <=> (R)-Acetoin. meso-2,3-Butanediol + NAD+ <=> (R)-Acetoin + NADH + H+ (R10505, EC 1.1.1.-). Catalysed by meso-butanediol dehydrogenase / (S,S)-butanediol dehydrogenase / diacetyl reductase: Fisuc_0624.
* UDP-glucose <=> Amylose. UDP-glucose + Amylose <=> UDP + Amylose (R00292, EC 2.4.1.11). Catalysed by glycogen synthase: Fisuc_1439.

Other genes on the map:
* Fisuc_2015: fatty acid/phospholipid synthesis protein PlsX [K03621; EC 2.3.1.274]
* Fisuc_2975: Nitrilase/cyanide hydratase and apolipoprotein N-acyltransferase [K12251; EC 3.5.1.53]

Modules complete in this genome:
* Lysine biosynthesis, DAP aminotransferase pathway, aspartate => lysine (M00527)
* Valine/isoleucine biosynthesis, pyruvate => valine / 2-oxobutanoate => isoleucine (M00019)
* Cysteine biosynthesis, serine => cysteine (M00021)
* Histidine biosynthesis, PRPP => histidine (M00026)
* Pantothenate biosynthesis, valine/L-aspartate => pantothenate (M00119)
* Threonine biosynthesis, aspartate => homoserine => threonine (M00018)
* Leucine biosynthesis, 2-oxoisovalerate => 2-oxoisocaproate (M00432)
* dTDP-L-Rha biosynthesis, Glc-1P => dTDP-L-Rha (M00793)
